Galactose metabolism in Dorea formicigenerans
Subsystem of 39486.0 (lanl/friendlyNets), a genome-scale metabolic model of Dorea formicigenerans. It holds 8 reactions and 8 genes.
The model file names no subsystems; reactions are grouped by the subsystem or pathway that their identifiers have in BiGG, VMH, KEGG or MetaCyc, so a group may be only a fragment of its pathway.

1. ATP:D-tagatose-6-phosphate 1-phosphotransferase, EC 2.7.1.11, 2.7.1.144, 2.7.1.56
   D-Tagatose 6-phosphate + ATP => D-Tagatose 1,6-biphosphate + ADP + H+  (cytosol)
   Genes: NQ560_RS14230 [WP_040015637.1] or pfkA [WP_005333280.1]

2. UDPglucose 4-epimerase, EC 5.1.3.2
   UDP-glucose <=> UDP-galactose  (cytosol)
   Genes: galE [WP_005340596.1]

3. UDP-D-galactopyranose furanomutase, EC 5.4.99.9
   UDP-galactose <=> UDP-D-galacto-1,4-furanose  (cytosol)
   Genes: glf [WP_005331696.1]

4. UDPglucose:alpha-D-galactose-1-phosphate uridylyltransferase, EC 2.7.7.12
   UDP-glucose + D-Galactose 1-phosphate <=> UDP-galactose + Glucose-1-phosphate  (cytosol)
   Genes: galT [WP_005333652.1]

5. N-Acetyl-D-galactosamine 6-phosphate amidohydrolase, EC 3.5.1.25
   N-Acetyl-D-galactosamine 6-phosphate + H2O <=> D-Galactosamine 6-phosphate + Acetate  (cytosol)
   Genes: nagA [WP_005330751.1]

6. Raffinose fructohydrolase, EC 3.2.1.26
   Melitose + H2O => Melibiose + D-Fructose  (cytosol)
   Genes: NQ560_RS15895 [WP_227086854.1]

7. ATP:D-galactose 1-phosphotransferase, EC 2.7.1.6
   ATP + Galactose => ADP + H+ + D-Galactose 1-phosphate  (cytosol)
   Genes: NQ560_RS12415 [WP_005333651.1]

8. UTP:alpha-D-galactose-1-phosphate uridylyltransferase, EC 2.7.7.10
   D-Galactose 1-phosphate + UTP => PPi + UDP-galactose  (cytosol)
   Genes: galT [WP_005333652.1]

Genes: NQ560_RS14230, pfkA, galE, glf, galT, nagA, NQ560_RS15895, NQ560_RS12415